One subsystem of TBepi4208Balanced (celawson87/reverseEcology), a genome-scale metabolic model of an organism or community that the file does not name: 6 reactions and 1 gene.

reaction | equation | compartment | EC | gene rule | PMID
(R)-2,3-Dihydroxy-3-methylpentanoate:NADP+ oxidoreductase | NADP + 2,3-Dihydroxy-3-methylvalerate <-> H+ + NADPH + (R)-3-Hydroxy-3-methyl-2-oxopentanoate | cytoplasm | 1.1.1.86 | kb|g.236069.CDS.822 | -
(S)-2-Aceto-2-hydroxybutanoate:NADP+ oxidoreductase (isomerizing) | 2-Aceto-2-hydroxybutanoate <-> (R)-3-Hydroxy-3-methyl-2-oxopentanoate | cytoplasm | 1.1.1.86, 5.4.99.3 | kb|g.236069.CDS.822 | -
2-Acetolactate methylmutase | ALCTT <-> 2-Oxo-3-hydroxyisovalerate | cytoplasm | 5.4.99.3, 1.1.1.86 | kb|g.236069.CDS.822 | -
(R)-2,3-Dihydroxy-3-methylbutanoate:NADP+ oxidoreductase | NADP + 2,3-Dihydroxy-isovalerate <-> H+ + NADPH + 2-Oxo-3-hydroxyisovalerate | cytoplasm | 1.1.1.86 | kb|g.236069.CDS.822 | -
2,3-Dihydroxy-3-methylbutanoate:NADP+ oxidoreductase (isomerizing) | H+ + NADPH + ALCTT <-> NADP + 2,3-Dihydroxy-isovalerate | cytoplasm | 1.1.1.86 | kb|g.236069.CDS.822 | -
(R)-Pantoate:NADP+ 2-oxidoreductase | NADP + Pantoate <-> H+ + NADPH + 2-Dehydropantoate | cytoplasm | 1.1.1.169 | kb|g.236069.CDS.822 | -

Subsystem: Coenzyme A Biosynthesis|Branched-Chain Amino Acid Biosynthesis